Transport, Outer Membrane Porin in an organism or community that the file does not name
Subsystem of bin_45 (msysbio/microbetag), a genome-scale metabolic model of an organism or community that the file does not name. It holds 13 reactions.
The model file names no subsystems; reactions are grouped by the subsystem or pathway that their identifiers have in BiGG, VMH, KEGG or MetaCyc, so a group may be only a fragment of its pathway.

- CO2 [extracellular space] ⇌ CO2 [periplasm]. CO2 transport via diffusion (extracellular to periplasm), spontaneous (no gene).
- H2O [extracellular space] ⇌ H2O [periplasm]. H2O transport via diffusion (extracellular to periplasm), spontaneous (no gene).
- Ammonium [extracellular space] ⇌ Ammonium [periplasm]. Ammonia transport via diffusion (extracellular to periplasm), spontaneous (no gene).
- O2 [extracellular space] ⇌ O2 [periplasm]. Oxygen transport via diffusion (extracellular to periplasm), spontaneous (no gene).
Boundary reactions, extracellular space, both ways: Meso-2,6-Diaminoheptanedioate; N-Acetyl-D-glucosamine(anhydrous)N-Acetylmuramic acid; Calcium; 1,5-Diaminopentane; Ethanol; L-Lysine; L-Methionine; Phosphate; Trehalose.